Path2Models BMID000000141218: Cysteine and methionine metabolism
Organism: Burkholderia cenocepacia (strain AU 1054)
36 reactions and 51 genes.
The model assigns no subsystems; reactions are grouped by the KEGG pathway of their KEGG reaction, so a group may be only a fragment of its pathway. Arrows are two-way because the pipeline did not curate directions.

1. ATP:L-aspartate 4-phosphotransferase (MNXR861_i), EC 2.7.2.4
   ATP + L-aspartate(1-) <-> 4-phosphonato-L-aspartic acid(2-) + ADP  (intracellular)
   Genes: Bcen_6003 or MetaCyc_GHKX_6089_MONOMER
   KEGG R00480

2. L-Aspartate-4-semialdehyde:NADP+ oxidoreductase (phosphorylating) (MNXR832_i), EC 1.2.1.11
   H(+) + 4-phosphonato-L-aspartic acid(2-) + NADPH <-> L-aspartate 4-semialdehyde + NADP(+) + phosphate  (intracellular)
   Genes: Bcen_4414 or MetaCyc_GHKX_4488_MONOMER
   KEGG R02291

3. L-Homoserine:NAD+ oxidoreductase (MNXR3044_i), EC 1.1.1.3
   H(+) + NADH(2-) + L-aspartate 4-semialdehyde <-> L-homoserine zwitterion + NAD(+)  (intracellular)
   Genes: Bcen_6225
   KEGG R01773

4. L-homoserine:NADP+ oxidoreductase (MNXR3045_i), EC 1.1.1.3
   H(+) + L-aspartate 4-semialdehyde + NADPH <-> L-homoserine zwitterion + NADP(+)  (intracellular)
   Genes: Bcen_6225 or MetaCyc_GHKX_6322_MONOMER
   KEGG R01775

5. Acetyl-CoA:L-homoserine O-acetyltransferase (MNXR3046_i), EC 2.3.1.31
   CoA + O-acetyl-L-homoserine zwitterion <-> acetyl-CoA(4-) + L-homoserine zwitterion  (intracellular)
   Genes: Bcen_2485 or MetaCyc_GHKX_2532_MONOMER
   KEGG R01776

6. acetyl-CoA:L-serine O-acetyltransferase (MNXR4808_i), EC 2.3.1.30
   CoA + O-acetyl-L-serine zwitterion <-> acetyl-CoA(4-) + L-serine  (intracellular)
   Genes: Bcen_5118 or Bcen_5994 or MetaCyc_GHKX_6080_MONOMER or MetaCyc_GHKX_5195_MONOMER
   KEGG R00586

7. L-Serine hydro-lyase (MNXR4815_i), EC 4.3.1.17
   2-aminoacrylic acid + H2O <-> L-serine  (intracellular)
   Genes: Bcen_2913 or Bcen_3215
   KEGG R00590

8. Methylthioadenosine methylthioribohydrolase (MNXR55735_i), EC 3.2.2.16, 3.2.2.9
   adenine + 5-S-methyl-5-thio-alpha-D-ribofuranose <-> 5'-S-methyl-5'-thioadenosine + H2O  (intracellular)
   Genes: Bcen_0961
   KEGG R01401

9. S-adenosylmethioninamine:putrescine 3-aminopropyltransferase (MNXR4892_i), EC 2.5.1.16
   H(+) + spermidine(3+) + 5'-S-methyl-5'-thioadenosine <-> putrescine + S-adenosylmethioninaminium  (intracellular)
   Genes: Bcen_0154 or Bcen_1274 or Bcen_3473 or MetaCyc_GHKX_1768_MONOMER or MetaCyc_GHKX_3548_MONOMER or MetaCyc_GHKX_159_MONOMER
   KEGG R01920

10. S-adenosyl-L-methionine carboxy-lyase [(5-deoxy-5-adenosyl)(3-aminopropyl)methylsulfonium-forming] (MNXR484_i), EC 4.1.1.50
   H(+) + S-adenosyl-L-methionine <-> CO(2) + S-adenosylmethioninaminium  (intracellular)
   Genes: Bcen_3477 or MetaCyc_GHKX_3552_MONOMER
   KEGG R00178

11. S-adenosylmethioninamine:spermidine 3-aminopropyltransferase (MNXR4895_i), EC 2.5.1.16, 2.5.1.22
   H(+) + 5'-S-methyl-5'-thioadenosine + spermine(4+) <-> spermidine(3+) + S-adenosylmethioninaminium  (intracellular)
   Genes: Bcen_0154 or Bcen_1274 or Bcen_3473 or MetaCyc_GHKX_159_MONOMER
   KEGG R02869

12. L-cystathionine L-homocysteine-lyase (deaminating; pyruvate-forming) (MNXR1361_i), EC 4.4.1.8
   H2O + L-cystathionine dizwitterion <-> homocysteine zwitterion + NH4(+) + pyruvate  (intracellular)
   Genes: Bcen_4900 or Bcen_6300 or MetaCyc_GHKX_6398_MONOMER
   KEGG R01286

13. O4-succinyl-L-homoserine:hydrogen sulfide S-(3-amino-3-carboxypropyl)transferase (MNXR32404_i), EC 2.5.1.-, 2.5.1.48, 4.2.99.9
   O-succinyl-L-homoserinate(1-) + hydrogen sulfide <-> homocysteine zwitterion + succinate(2-)  (intracellular)
   Genes: Bcen_4401
   KEGG R01288

14. 5-Methyltetrahydrofolate:L-homocysteine S-methyltransferase (MNXR3495_i), EC 2.1.1.13, 2.1.1.14
   L-methionine zwitterion + (6S)-5,6,7,8-tetrahydrofolate <-> homocysteine zwitterion + 5-methyltetrahydrofolate(2-)  (intracellular)
   Genes: Bcen_2302 or Bcen_2303 or Bcen_3081 or MetaCyc_GHKX_2349_MONOMER or MetaCyc_GHKX_2350_MONOMER
   KEGG R00946

15. 5-Methyltetrahydropteroyltri-L-glutamate:L-homocysteine S-methyltransferase (MNXR7613_i), EC 2.1.1.14
   homocysteine zwitterion + 5-methyltetrahydropteroyltri-L-glutamate(4-) <-> tetrahydropteroyltri-L-glutamate(4-) + L-methionine zwitterion  (intracellular)
   Genes: Bcen_3081 or Bcen_2302 or Bcen_2303 or MetaCyc_GHKX_3155_MONOMER
   KEGG R04405

16. R07396 (MNXR32571_i), EC 2.6.1.2, 2.6.1.42, 2.6.1.5, 2.6.1.57, 2.6.1.6, 2.6.1.73
   4-methylthio-2-oxobutanoate + L-glutamate <-> 2-oxoglutarate + L-methionine zwitterion  (intracellular)
   Genes: Bcen_4017 or Bcen_5866
   KEGG R07396

17. L-cysteate:2-oxoglutarate aminotransferase (MNXR31786_i), EC 2.6.1.1
   2-oxoglutarate + L-cysteate(1-) <-> 3-sulfonatopyruvate(2-) + L-glutamate  (intracellular)
   Genes: MetaCyc_GHKX_1041_MONOMER
   KEGG R02433

18. ATP:L-methionine S-adenosyltransferase (MNXR3487_i), EC 2.5.1.6
   H2O + ATP + L-methionine zwitterion <-> diphosphate(3-) + S-adenosyl-L-methionine + phosphate  (intracellular)
   Genes: Bcen_2467 or MetaCyc_GHKX_2514_MONOMER
   KEGG R00177

19. S-Adenosyl-L-methionine:L-homocysteine S-methyltransferase (MNXR2929_i), EC 2.1.1.-, 2.1.1.10
   H(+) + S-adenosyl-L-homocysteine + L-methionine zwitterion <-> homocysteine zwitterion + S-adenosyl-L-methionine  (intracellular)
   Genes: Bcen_2302 or Bcen_2303 or Bcen_3081
   KEGG R00650

20. S-Adenosyl-L-methionine:DNA (cytosine-5-)-methyltransferase (MNXR59724_i), EC 2.1.1.37
   H(+) + a DNA 5-methylcytosine + S-adenosyl-L-homocysteine <-> DNA-Cytosines + S-adenosyl-L-methionine  (intracellular)
   Genes: MetaCyc_GHKX_2607_MONOMER
   KEGG R04858

21. S-Adenosyl-L-homocysteine hydrolase (MNXR578_i), EC 3.3.1.1
   S-adenosyl-L-homocysteine + H2O <-> homocysteine zwitterion + adenosine  (intracellular)
   Genes: Bcen_2835 or MetaCyc_GHKX_2901_MONOMER
   KEGG R00192

22. O-acetyl-L-homoserine:hydrogen sulfide S-(3-amino-3-carboxypropyl)transferase (MNXR30666_i), EC 2.5.1.49, 4.2.99.10, 4.2.99.8
   O-acetyl-L-homoserine zwitterion + hydrogen sulfide <-> homocysteine zwitterion + acetate  (intracellular)
   Genes: Bcen_4675 or MetaCyc_GHKX_4751_MONOMER
   KEGG R01287

23. O3-acetyl-L-serine:hydrogen-sulfide 2-amino-2-carboxyethyltransferase (MNXR30965_i), EC 2.5.1.47, 2.5.1.49, 2.5.1.65, 4.2.99.8
   acetate + L-cysteine zwitterion <-> O-acetyl-L-serine zwitterion + hydrogen sulfide  (intracellular)
   Genes: Bcen_0576 or Bcen_5540 or MetaCyc_GHKX_5617_MONOMER or MetaCyc_GHKX_592_MONOMER
   KEGG R00897

24. O3-Acetyl-L-serine acetate-lyase (adding hydrogen sulfide) (MNXR1354_i), EC 2.5.1.47, 2.5.1.48
   H(+) + S-sulfo-L-cysteine + acetate <-> trioxidosulfanidosulfate(1-) + O-acetyl-L-serine zwitterion  (intracellular)
   Genes: Bcen_0576 or MetaCyc_GHKX_5617_MONOMER or MetaCyc_GHKX_592_MONOMER
   KEGG R03132

25. 3-Mercaptopyruvate:cyanide sulfurtransferase (MNXR5885_i), EC 2.8.1.2
   pyruvate + trioxidosulfanidosulfate(1-) <-> 3-mercaptopyruvate + HSO(3)(-)  (intracellular)
   Genes: Bcen_4490
   KEGG R03105

26. O-acetyl-L-homoserine acetate-lyase (L-homocysteine forming) (MNXR14935_i), EC 2.5.1.49
   H(+) + thioredoxin + trioxidosulfanidosulfate(1-) + O-acetyl-L-homoserine zwitterion <-> homocysteine zwitterion + thioredoxin disulfide + acetate + HSO(3)(-)  (intracellular)
   Genes: Bcen_4675
   KEGG R02026

27. Trimethylaminoacetate:L-homosysteine S-methyltransferase (MNXR949_i), EC 2.1.1.5
   homocysteine zwitterion + betaine <-> N,N-dimethylglycine zwitterion + L-methionine zwitterion  (intracellular)
   Genes: Bcen_2302 or Bcen_2303 or Bcen_3081
   KEGG R02821

28. L-Methionine:oxygen oxidoreductase (deaminating) (MNXR10201_i), EC 1.4.3.2
   H2O + dioxygen + L-methionine zwitterion <-> NH4(+) + hydrogen peroxide + 4-methylthio-2-oxobutanoate  (intracellular)
   Genes: Bcen_4017 or Bcen_5866
   KEGG R00648

29. L-Cystine L-Cysteine-lyase (deaminating) (MNXR1351_i), EC 4.4.1.1, 4.4.1.8
   H2O + L-cystine zwitterion <-> NH4(+) + pyruvate + 3-disulfanyl-L-alanine zwitterion  (intracellular)
   Genes: Bcen_4900 or Bcen_6300
   KEGG R02408

30. L-Cysteine hydrogen-sulfide-lyase (deaminating; pyruvate-forming) (MNXR32753_i), EC 4.1.99.1, 4.4.1.1, 4.4.1.8
   H2O + L-cysteine zwitterion <-> H(+) + NH4(+) + pyruvate + hydrogen sulfide  (intracellular)
   Genes: Bcen_4900 or Bcen_6300
   KEGG R00782

31. O-Succinyl-L-homoserine succinate-lyase (deaminating; 2-oxobutanoate-forming) (MNXR4845_i), EC 2.5.1.48, 4.2.99.9
   H(+) + H2O + O-succinyl-L-homoserinate(1-) <-> 2 H(+) + NH4(+) + 2-oxobutanoate + succinate(2-)  (intracellular)
   Genes: MetaCyc_GHKX_4475_MONOMER
   KEGG R00999

32. O-Succinyl-L-homoserine succinate-lyase (adding cysteine) (MNXR4843_i), EC 2.5.1.48, 4.2.99.9
   H(+) + succinate(2-) + L-cystathionine dizwitterion <-> L-cysteine zwitterion + O-succinyl-L-homoserinate(1-)  (intracellular)
   Genes: MetaCyc_GHKX_4475_MONOMER
   KEGG R03260

33. L-Cysteine:oxygen oxidoreductase (MNXR1352_i), EC 1.13.11.20
   H(+) + 3-sulfino-L-alanine <-> dioxygen + L-cysteine zwitterion  (intracellular)
   Genes: MetaCyc_GHKX_4182_MONOMER
   KEGG R00893

34. S-(5-deoxy-D-ribos-5-yl)-L-homocysteine homocysteine-lyase [(4S)-4,5-dihydroxypentan-2,3-dione-forming] (MNXR4623_i), EC 4.4.1.21
   homocysteine zwitterion + (S)-4,5-dihydroxypentane-2,3-dione <-> S-(5-deoxy-D-ribos-5-yl)-L-homocysteine zwitterion  (intracellular)
   KEGG R01291

35. S-Adenosyl-L-homocysteine homocysteinylribohydrolase (MNXR579_i), EC 3.2.2.9
   adenine + S-(5-deoxy-D-ribos-5-yl)-L-homocysteine zwitterion <-> S-adenosyl-L-homocysteine + H2O  (intracellular)
   Genes: Bcen_0961 or MetaCyc_GHKX_986_MONOMER
   KEGG R00194

36. 5-Methylthio-5-deoxy-D-ribose-1-phosphate ketol-isomerase (MNXR3650_i), EC 5.3.1.23
   S-methyl-5-thio-alpha-D-ribose 1-phosphate(2-) <-> S-methyl-5-thio-D-ribulose 1-phosphate(2-)  (intracellular)
   KEGG R04420